Cardiolipin Biosynthesis CL(a-13:0/i-20:0/a-25:0/i-19:0) (SMP0047938, PW048844)

Organism: Homo sapiens
Category: Disease

Summary:
Cardiolipin (CL) is an important component of the inner mitochondrial membrane where it constitutes about 20% of the total lipid composition. It is essential for the optimal function of numerous enzymes that are involved in mitochondrial energy metabolism. (Wikipedia) Cardiolipin biosynthesis occurs mainly in the mitochondria, but there also exists an alternative synthesis route for CDP-diacylglycerol that takes place in the endoplasmic reticulum. This second route may supplement this pathway. All membrane-localized enzymes are coloured dark green in the image. First, dihydroxyacetone phosphate (or glycerone phosphate) from glycolysis is used by the cytosolic enzyme glycerol-3-phosphate dehydrogenase [NAD(+)] to synthesize sn-glycerol 3-phosphate. Second, the mitochondrial outer membrane enzyme glycerol-3-phosphate acyltransferase esterifies an acyl-group to the sn-1 position of sn-glycerol 3-phosphate to form 1-acyl-sn-glycerol 3-phosphate (lysophosphatidic acid or LPA). Third, the enzyme 1-acyl-sn-glycerol-3-phosphate acyltransferase converts LPA into phosphatidic acid (PA or 1,2-diacyl-sn-glycerol 3-phosphate) by esterifying an acyl-group to the sn-2 position of the glycerol backbone. PA is then transferred to the inner mitochondrial membrane to continue cardiolipin synthesis. Fourth, magnesium-dependent phosphatidate cytidylyltransferase catalyzes the conversion of PA into CDP-diacylglycerol. Fifth, CDP-diacylglycerol--glycerol-3-phosphate 3-phosphatidyltransferase synthesizes phosphatidylglycerophosphate (PGP). Sixth, phosphatidylglycerophosphatase and protein-tyrosine phosphatase dephosphorylates PGP to form phosphatidylglycerol (PG). Last, cardiolipin synthase catalyzes the synthesis of cardiolipin by transferring a phosphatidyl group from a second CDP-diacylglycerol to PG. It requires a divalent metal cation cofactor. Newly synthesized cardiolipins undergo remodeling, a process carried out by the enzyme tafazzin. A mutated tafazzin gene disrupts this post-synthetic remodeling and causes Barth syndrome (BTHS), an X-linked human disease (PMID: 16973164). BTHS patients seem to lack acyl specificity and consequently, many potential cardiolipin species can exist (PMID: 16226238).

Reactions:
1. NADH + Dihydroxyacetone phosphate + Hydrogen Ion => NAD + Glycerol 3-phosphate; enzyme: Glycerol-3-phosphate dehydrogenase [NAD(+)], cytoplasmic (GPD1)
2. Anteisotridecanoyl-CoA + Glycerol 3-phosphate => Coenzyme A + LPA(a-13:0/0:0); enzyme: Glycerol-3-phosphate acyltransferase 1, mitochondrial (GPAM)
3. LPA(a-13:0/0:0) + Isoeicosanoyl-CoA => Coenzyme A + PA(a-13:0/i-20:0); enzyme: 1-acyl-sn-glycerol-3-phosphate acyltransferase epsilon (AGPAT5)
4. Cytidine triphosphate + PA(a-13:0/i-20:0) => CDP-DG(a-13:0/i-20:0) + Pyrophosphate; enzyme: Phosphatidate cytidylyltransferase 2 (CDS2); EC 2.7.7.41
5. CDP-DG(a-13:0/i-20:0) + Glycerol 3-phosphate => Cytidine monophosphate + PGP(a-13:0/i-20:0); enzyme: CDP-diacylglycerol--glycerol-3-phosphate 3-phosphatidyltransferase, mitochondrial (PGS1); EC 2.7.8.5
6. Water + PGP(a-13:0/i-20:0) => PG(a-13:0/i-20:0) + Phosphate; enzyme: Phosphatidylglycerophosphatase and protein-tyrosine phosphatase 1 (PTPMT1)
7. PG(a-13:0/i-20:0) + CDP-DG(a-25:0/i-19:0) => Cytidine monophosphate + CL(a-13:0/i-20:0/a-25:0/i-19:0); enzyme: Cardiolipin synthase (CRLS1)

Linked pathways:
Glycolysis via Dihydroxyacetone phosphate

Proteins:
Phosphatidate cytidylyltransferase 2 (CDS2, O95674); Cardiolipin synthase (CRLS1, Q9UJA2); CDP-diacylglycerol--glycerol-3-phosphate 3-phosphatidyltransferase, mitochondrial (PGS1, Q32NB8); Glycerol-3-phosphate acyltransferase 1, mitochondrial (GPAM, Q9HCL2); Glycerol-3-phosphate dehydrogenase [NAD(+)], cytoplasmic (GPD1, P21695); Phosphatidylglycerophosphatase and protein-tyrosine phosphatase 1 (PTPMT1, Q8WUK0); 1-acyl-sn-glycerol-3-phosphate acyltransferase epsilon (AGPAT5, Q9NUQ2)

Metabolites:
Anteisotridecanoyl-CoA; CDP-DG(a-13:0/i-20:0); CDP-DG(a-25:0/i-19:0); CL(a-13:0/i-20:0/a-25:0/i-19:0); Coenzyme A; Cytidine monophosphate; Cytidine triphosphate; Dihydroxyacetone phosphate; Glycerol 3-phosphate; Hydrogen Ion; Isoeicosanoyl-CoA; LPA(a-13:0/0:0); NAD; NADH; PA(a-13:0/i-20:0); PG(a-13:0/i-20:0); PGP(a-13:0/i-20:0); Phosphate; Pyrophosphate; Water

References:
PMID 16678169, PMID 21173190, PMID 22409430, PMID 18238778, PMID 16460752, PMID 24549054, PMID 7772607, PMID 14702039, PMID 17974005